One subsystem of Bl_obeum_A2162 (cumbof/muODE), a genome-scale metabolic model of an organism or community that the file does not name: 5 reactions and 2 genes.

1. glutamine racemase, EC 5.1.1.10, 5.1.1.1
   L-Glutamine <=> D-Glutamine  (cytosol)
   Genes: NZ_DS483518_1_344 or NZ_DS483518_1_347

2. serine racemase, EC 5.1.1.10, 5.1.1.1
   L-Serine <=> D-Serine  (cytosol)
   Genes: NZ_DS483518_1_344 or NZ_DS483518_1_347

3. ornithine racemase, EC 5.1.1.10, 5.1.1.1
   Ornithine <=> D-Ornithine  (cytosol)
   Genes: NZ_DS483518_1_344 or NZ_DS483518_1_347

4. 2-Amino-3-mercaptopropionic acid racemase, EC 5.1.1.10, 5.1.1.1
   L-Cysteine <=> D-Cysteine  (cytosol)
   Genes: NZ_DS483518_1_344 or NZ_DS483518_1_347

5. amino-acid racemase, EC 5.1.1.10, 5.1.1.1
   L-Amino acid <=> D-Amino acid  (cytosol)
   Genes: NZ_DS483518_1_344 or NZ_DS483518_1_347

Genes: NZ_DS483518_1_344, NZ_DS483518_1_347

Subsystem: PWY-8140